Nicotinate and nicotinamide metabolism in Lentilactobacillus farraginis DSM 18382 = JCM 14108
Subsystem of Lactobacillus farraginis DSM 18382 = JCM 14108 (Tjmoutinho/Lactobacillus), a genome-scale metabolic model of Lentilactobacillus farraginis DSM 18382 = JCM 14108. It holds 10 reactions and 12 genes.
The model file names no subsystems; reactions are grouped by the subsystem or pathway that their identifiers have in BiGG, VMH, KEGG or MetaCyc, so a group may be only a fragment of its pathway.

- H2O + Nicotinamide => NH3 + Niacin in the cytosol. Nicotinamide amidohydrolase (EC 3.5.1.19, 3.5.1.4), encoded by 1423743_._5_._peg_._2411.
- PPi + Nicotinate ribonucleotide <=> PRPP + Niacin in the cytosol. Nicotinate D-ribonucleotide:diphosphate phosphoribosyltransferase (EC 2.4.2.11), encoded by 1423743_._5_._peg_._1620 or 1423743_._5_._peg_._2198.
- H+ + PRPP + Quinolinate => CO2 + PPi + Nicotinate ribonucleotide in the cytosol. Nicotinate-nucleotide:pyrophosphate phosphoribosyltransferase (carboxylating) (EC 2.4.2.19), encoded by 1423743_._5_._peg_._638 or 1423743_._5_._peg_._2652.
- ATP + Nicotinate ribonucleotide <=> PPi + Deamido-NAD in the cytosol. ATP:nicotinamide-nucleotide adenylyltransferase (EC 2.7.7.1, 2.7.7.18), encoded by 1423743_._5_._peg_._947 or 1423743_._5_._peg_._947.
- ATP + NH3 + Deamido-NAD => NAD + PPi + AMP + 2 H+ in the cytosol. deamido-NAD+:ammonia ligase (AMP-forming) (EC 6.3.1.5, 6.3.5.1), encoded by 1423743_._5_._peg_._2199.
- ATP + N-Ribosylnicotinamide <=> ADP + H+ + Nicotinamide ribonucleotide in the cytosol. ATP:N-ribosylnicotinamide 5'-phosphotransferase (EC 2.7.1.22), encoded by 1423743_._5_._peg_._2231 or 1423743_._5_._peg_._594.
- ATP + Nicotinamide ribonucleotide <=> NAD + PPi in the cytosol. ATP:nicotinamide-nucleotide adenylyltransferase (EC 2.7.7.1, 2.7.7.18), encoded by 1423743_._5_._peg_._947.
- ATP + NAD <=> NADP + ADP + H+ in the cytosol. ATP:NAD+ 2'-phosphotransferase (EC 2.7.1.23), encoded by 1423743_._5_._peg_._1870.
- O2 + L-Aspartate => H2O2 + H+ + Iminoaspartate in the cytosol. L-aspartate:oxygen oxidoreductase (EC 1.4.3.16), encoded by 1423743_._5_._peg_._1326.
- Glycerone-phosphate + Iminoaspartate => 2 H2O + Phosphate + Quinolinate in the cytosol. glycerone phosphate:iminosuccinate alkyltransferase (cyclizing) (EC 2.5.1.72), encoded by 1423743_._5_._peg_._1327.

Genes: 1423743_._5_._peg_._1327, 1423743_._5_._peg_._638, 1423743_._5_._peg_._2652, 1423743_._5_._peg_._2411, 1423743_._5_._peg_._947, 1423743_._5_._peg_._1620, 1423743_._5_._peg_._2198, 1423743_._5_._peg_._2231, 1423743_._5_._peg_._594, 1423743_._5_._peg_._1870, 1423743_._5_._peg_._1326, 1423743_._5_._peg_._2199